De Novo Triacylglycerol Biosynthesis TG(18:2(9Z,12Z)/22:1(13Z)/20:4(5Z,8Z,11Z,14Z)) (SMP0156741)

Organism: Bos taurus
Category: Metabolite Pathway / Metabolic
Propagated by homology from SMP0024267

Summary:
A triglyceride (TG, triacylglycerol, TAG, or triacylglyceride) is an ester derived from glycerol and three fatty acids. Triglycerides are the main constituents of body fat in humans and other animals, as well as vegetable fat. They are also present in the blood to enable the bidirectional transference of adipose fat and blood glucose from the liver, and are a major component of human skin oils. (Wikipedia) De novo biosynthesis of triglycerides is also known as the phosphatidic acid pathway, and it is mainly associated with the liver and adipose tissue. All membrane-localized enzymes are coloured dark green in the image. First, dihydroxyacetone phosphate (or glycerone phosphate) from glycolysis is used by the cytosolic enzyme glycerol-3-phosphate dehydrogenase [NAD(+)] to synthesize sn-glycerol 3-phosphate. Second, the mitochondrial outer membrane enzyme glycerol-3-phosphate acyltransferase esterifies an acyl-group to the sn-1 position of sn-glycerol 3-phosphate to form 1-acyl-sn-glycerol 3-phosphate (lysophosphatidic acid or LPA). The next three steps are localized to the endoplasmic reticulum membrane. The enzyme 1-acyl-sn-glycerol-3-phosphate acyltransferase converts LPA into phosphatidic acid (1,2-diacyl-sn-glycerol 3-phosphate) by esterifying an acyl-group to the sn-2 position of the glycerol backbone. Next, magnesium-dependent phosphatidate phosphatase catalyzes the conversion of phosphatidic acid into diacylglycerol. Last, the enzyme diacylglycerol O-acyltransferase synthesizes triacylglycerol from diacylglycerol and a fatty acyl-CoA.

Proteins:
Glycerol-3-phosphate dehydrogenase [NAD(+)], cytoplasmic (GPD1, Q5EA88)

Metabolites:
Arachidonyl-CoA; Coenzyme A; DG(18:2(9Z,12Z)/22:1(13Z)/0:0); Dihydroxyacetone phosphate; Erucoyl-CoA; Glycerol 3-phosphate; Hydrogen Ion; Linoleoyl-CoA; LysoPA(18:2(9Z,12Z)/0:0); NAD; NADH; PA(18:2(9Z,12Z)/22:1(13Z)); Phosphate; TG(18:2(9Z,12Z)/22:1(13Z)/20:4(5Z,8Z,11Z,14Z)); Water

Reactions among these elements:
1. Dihydroxyacetone phosphate + NADH => Glycerol 3-phosphate + NAD; catalyst: Glycerol-3-phosphate dehydrogenase [NAD(+)], cytoplasmic (GPD1)
2. Linoleoyl-CoA + Glycerol 3-phosphate => Coenzyme A + LysoPA(18:2(9Z,12Z)/0:0); catalyst: Glycerol-3-phosphate acyltransferase (GNPAT), glycerol-3-phosphate acyltransferase
3. LysoPA(18:2(9Z,12Z)/0:0) + Erucoyl-CoA => Coenzyme A + PA(18:2(9Z,12Z)/22:1(13Z)); catalyst: 1-Acyl-sn-glycerol-3-phosphate acyltransferase (AGPAT1)
4. PA(18:2(9Z,12Z)/22:1(13Z)) + Water => DG(18:2(9Z,12Z)/22:1(13Z)/0:0) + Phosphate; catalyst: Phosphatidate phosphatase
5. DG(18:2(9Z,12Z)/22:1(13Z)/0:0) + Arachidonyl-CoA => TG(18:2(9Z,12Z)/22:1(13Z)/20:4(5Z,8Z,11Z,14Z)) + Coenzyme A; catalyst: Diacylglycerol O-acyltransferase

References:
PMID 16305752, PMID 16276094, PMID 11860120, PMID 19393038, PMID 11827942, PMID 12077321